Cardiolipin Biosynthesis CL(a-15:0/16:0/i-16:0/a-17:0) (SMP0685573)

Organism: Rattus norvegicus
Category: Metabolite Pathway / Metabolic
Propagated by homology from SMP0235046

Summary:
Cardiolipin (CL) is an important component of the inner mitochondrial membrane where it constitutes about 20% of the total lipid composition. It is essential for the optimal function of numerous enzymes that are involved in mitochondrial energy metabolism (Wikipedia). Cardiolipin biosynthesis occurs mainly in the mitochondria, but there also exists an alternative synthesis route for CDP-diacylglycerol that takes place in the endoplasmic reticulum. This second route may supplement this pathway. All membrane-localized enzymes are coloured dark green in the image. First, dihydroxyacetone phosphate (or glycerone phosphate) from glycolysis is used by the cytosolic enzyme glycerol-3-phosphate dehydrogenase [NAD(+)] to synthesize sn-glycerol 3-phosphate. Second, the mitochondrial outer membrane enzyme glycerol-3-phosphate acyltransferase esterifies an acyl-group to the sn-1 position of sn-glycerol 3-phosphate to form 1-acyl-sn-glycerol 3-phosphate (lysophosphatidic acid or LPA). Third, the enzyme 1-acyl-sn-glycerol-3-phosphate acyltransferase converts LPA into phosphatidic acid (PA or 1,2-diacyl-sn-glycerol 3-phosphate) by esterifying an acyl-group to the sn-2 position of the glycerol backbone. PA is then transferred to the inner mitochondrial membrane to continue cardiolipin synthesis. Fourth, magnesium-dependent phosphatidate cytidylyltransferase catalyzes the conversion of PA into CDP-diacylglycerol. Fifth, CDP-diacylglycerol--glycerol-3-phosphate 3-phosphatidyltransferase synthesizes phosphatidylglycerophosphate (PGP). Sixth, phosphatidylglycerophosphatase and protein-tyrosine phosphatase dephosphorylates PGP to form phosphatidylglycerol (PG). Last, cardiolipin synthase catalyzes the synthesis of cardiolipin by transferring a phosphatidyl group from a second CDP-diacylglycerol to PG. It requires a divalent metal cation cofactor.

References:
PMID 15057822, PMID 22673903, PMID 15489334, PMID 15632090